One subsystem of Model Exported from COBRA Toolbox (hongzhonglu/yeast_GEM_multi_omics_analysis), a genome-scale metabolic model of Saccharomyces cerevisiae S288C: 19 reactions and 19 genes.

- CMP + H2O => cytidine + phosphate in the cytoplasm. 5'-nucleotidase (CMP), encoded by PHM8 [YER037W] or SDT1 [YGL224C].
- H2O + UMP => phosphate + uridine in the cytoplasm. 5'-nucleotidase (UMP), encoded by PHM8 [YER037W] or SDT1 [YGL224C].
- H2O + NAD => AMP + 2 H+ + NMN in the cytoplasm. NAD diphosphatase, encoded by NPY1 [YGL067W].
- ATP + NAD => ADP + H+ + NADP(+) in the cytoplasm. NAD kinase, encoded by YEF1 [YEL041W] or UTR1 [YJR049C].
- ATP + NAD => ADP + H+ + NADP(+) in the cytoplasm. NAD kinase, encoded by YEF1 [YEL041W] or UTR1 [YJR049C] or POS5 [YPL188W].
- H2O + NAD => ADP-ribose + H+ + nicotinamide in the cytoplasm. NAD nucleosidase nuclear, encoded by SIR2 [YDL042C] or HST4 [YDR191W] or HST1 [YOL068C] or HST3 [YOR025W] or HST2 [YPL015C].
- ATP + deamido-NAD(+) + H2O + L-glutamine <=> AMP + diphosphate + H+ + L-glutamate + NAD in the cytoplasm. NAD synthase, encoded by QNS1 [YHR074W].
- ATP + NADH => ADP + H+ + NADPH in the cytoplasm. NADH kinase, encoded by YEF1 [YEL041W] or UTR1 [YJR049C].
- ATP + NADH => ADP + H+ + NADPH in the cytoplasm. NADH kinase mitochondrial, encoded by YEF1 [YEL041W] or UTR1 [YJR049C] or POS5 [YPL188W].
- ATP + H+ + nicotinate + PRPP => ADP + diphosphate + nicotinic acid D-ribonucleotide + phosphate in the cytoplasm. NAPRtase, encoded by NPT1 [YOR209C].
- ATP + H+ + NMN => diphosphate + NAD in the cytoplasm. nicotinamide-nucleotide adenylyltransferase, encoded by POF1 [YCL047C] or NMA1 [YLR328W].
- ATP + H+ + NMN => diphosphate + NAD in the cytoplasm. nicotinamide-nucleotide adenylyltransferase, encoded by NMA2 [YGR010W] or NMA1 [YLR328W].
- 2 H+ + PRPP + quinolinate => CO2 + diphosphate + nicotinic acid D-ribonucleotide in the cytoplasm. nicotinate-nucleotide diphosphorylase (carboxylating), encoded by BNA6 [YFR047C].
- ATP + H+ + nicotinic acid D-ribonucleotide => deamido-NAD(+) + diphosphate in the cytoplasm. nicotinate-nucleotide adenylyltransferase, encoded by NMA2 [YGR010W] or NMA1 [YLR328W].
- ATP + deamido-NAD(+) + H2O + L-glutamine => AMP + diphosphate + H+ + L-glutamate + NAD in the cytoplasm. NAD synthase, encoded by QNS1 [YHR074W].
- nicotinamide riboside + phosphate => alpha-D-ribose 1-phosphate(2-) + H+ + nicotinamide in the cytoplasm. purine-nucleoside phosphorylase, encoded by PNP1 [YLR209C].
- H2O + nicotinamide => ammonium + nicotinate in the cytoplasm. nicotinamidase, encoded by PNC1 [YGL037C].
- ATP + H+ + nicotinate + PRPP => ADP + diphosphate + nicotinic acid D-ribonucleotide + phosphate in the cytoplasm. NAPRtase, encoded by NPT1 [YOR209C].
- H2O + deamido-NAD(+) => AMP + 2 H+ + nicotinic acid D-ribonucleotide in the cytoplasm. deamino-NAD diphosphatase, encoded by NPY1 [YGL067W]. New rxns from databases curation (PR #304)

Subsystem: Nicotinate and nicotinamide metabolism